GCA_001077535.2 (dienerlab/2026_strain_course): androstenedione degradation II (anaerobic)
Organism: an organism or community that the file does not name
38 reactions and 3 genes.

1. Succinyl-CoA:acetyl-CoA C-acyltransferase (rxn00598_c0), EC 2.3.1.16, 2.3.1.9
   CoA + 3-Oxoadipyl-CoA => Acetyl-CoA + Succinyl-CoA  (cytosol)
   Genes: CP011968_1_1028 or CP011968_1_2636

2. acetyl-CoA:propanoyl-CoA 2-C-acetyltransferase (rxn00676_c0), EC 2.3.1.16, 2.3.1.9
   Acetyl-CoA + Propionyl-CoA <=> CoA + 2-Methylacetoacetyl-CoA  (cytosol)
   Genes: CP011968_1_1028 or CP011968_1_2636

3. butanoyl-CoA:acetyl-CoA C-butanoyltransferase (rxn00874_c0), EC 2.3.1.16, 2.3.1.9
   Acetyl-CoA + Butyryl-CoA <=> CoA + 3-Oxohexanoyl-CoA  (cytosol)
   Genes: CP011968_1_1028 or CP011968_1_2636

4. (S)-Hydroxyhexanoyl-CoA:NAD+ oxidoreductase (rxn03249_c0), EC 1.1.1.35
   NAD + (S)-Hydroxyhexanoyl-CoA <=> H+ + NADH + 3-Oxohexanoyl-CoA  (cytosol)
   Genes: CP011968_1_1027

5. Octanoyl-CoA:acetyl-CoA C-acyltransferase (rxn02680_c0), EC 2.3.1.16, 2.3.1.9
   Acetyl-CoA + Octanoyl-CoA <=> CoA + 3-Oxodecanoyl-CoA  (cytosol)
   Genes: CP011968_1_1028 or CP011968_1_2636

6. (S)-Hydroxydecanoyl-CoA:NAD+ oxidoreductase (rxn03244_c0), EC 1.1.1.35
   NAD + (S)-Hydroxydecanoyl-CoA <=> H+ + NADH + 3-Oxodecanoyl-CoA  (cytosol)
   Genes: CP011968_1_1027

7. myristoyl-CoA:acetylCoA C-myristoyltransferase (rxn02804_c0), EC 2.3.1.16, 2.3.1.9
   Acetyl-CoA + Myristoyl-CoA <=> CoA + 3-Oxopalmitoyl-CoA  (cytosol)
   Genes: CP011968_1_1028 or CP011968_1_2636

8. (S)-3-Hydroxyhexadecanoyl-CoA:NAD+ oxidoreductase (rxn03239_c0), EC 1.1.1.35
   NAD + (S)-3-Hydroxyhexadecanoyl-CoA <=> H+ + NADH + 3-Oxopalmitoyl-CoA  (cytosol)
   Genes: CP011968_1_1027

9. Decanoyl-CoA:acetyl-CoA C-acyltransferase (rxn03243_c0), EC 2.3.1.16, 2.3.1.9
   Acetyl-CoA + Decanoyl-CoA <=> CoA + 3-Oxododecanoyl-CoA  (cytosol)
   Genes: CP011968_1_1028 or CP011968_1_2636

10. (S)-3-Hydroxydodecanoyl-CoA:NAD+ oxidoreductase (rxn03242_c0), EC 1.1.1.35
   NAD + (S)-3-Hydroxydodecanoyl-CoA <=> H+ + NADH + 3-Oxododecanoyl-CoA  (cytosol)
   Genes: CP011968_1_1027

11. Hexanoyl-CoA:acetyl-CoA C-acyltransferase (rxn03248_c0), EC 2.3.1.16, 2.3.1.9
   Acetyl-CoA + Hexanoyl-CoA <=> CoA + 3-Oxooctanoyl-CoA  (cytosol)
   Genes: CP011968_1_1028 or CP011968_1_2636

12. (S)-Hydroxyoctanoyl-CoA:NAD+ oxidoreductase (rxn03246_c0), EC 1.1.1.35
   NAD + (S)-Hydroxyoctanoyl-CoA <=> H+ + NADH + 3-Oxooctanoyl-CoA  (cytosol)
   Genes: CP011968_1_1027

13. rxn03796 (rxn03796_c0), EC 2.3.1.16, 2.3.1.9
   CoA + Benzoyl acetyl-CoA <=> H+ + Acetyl-CoA + Benzoyl-CoA  (cytosol)
   Genes: CP011968_1_1028 or CP011968_1_2636

14. Acyl-CoA:acetyl-CoA C-acyltransferase (rxn05831_c0), EC 2.3.1.16, 2.3.1.9
   Acetyl-CoA + Acyl-CoA <=> CoA + 3-Oxoacyl-CoA  (cytosol)
   Genes: CP011968_1_1028 or CP011968_1_2636

15. (3S)-3-Hydroxyacyl-CoA:NAD+ oxidoreductase (rxn06037_c0), EC 1.1.1.35
   NAD + (S)-3-Hydroxyacyl-CoA <=> H+ + NADH + 3-Oxoacyl-CoA  (cytosol)
   Genes: CP011968_1_1027

16. Lauroyl-CoA:acetyl-CoA C-acyltransferase (rxn06510_c0), EC 2.3.1.16, 2.3.1.9
   Acetyl-CoA + Lauroyl-CoA <=> CoA + 3-Oxotetradecanoyl-CoA  (cytosol)
   Genes: CP011968_1_1028 or CP011968_1_2636

17. (S)-3-Hydroxytetradecanoyl-CoA:NAD+ oxidoreductase (rxn06777_c0), EC 1.1.1.35
   H+ + NADH + 3-Oxotetradecanoyl-CoA => NAD + (S)-3-Hydroxytetradecanoyl-CoA  (cytosol)
   Genes: CP011968_1_1027

18. rxn07681 (rxn07681_c0), EC 2.3.1.16, 2.3.1.9
   Acetyl-CoA + OPC6-CoA <=> CoA + 3-Oxo-OPC8-CoA  (cytosol)
   Genes: CP011968_1_1028 or CP011968_1_2636

19. rxn07680 (rxn07680_c0), EC 1.1.1.35
   NAD + 3-Hydroxy-OPC8-CoA <=> H+ + NADH + 3-Oxo-OPC8-CoA  (cytosol)
   Genes: CP011968_1_1027

20. rxn07685 (rxn07685_c0), EC 2.3.1.16, 2.3.1.9
   Acetyl-CoA + OPC4-CoA <=> CoA + 3-Oxo-OPC6-CoA  (cytosol)
   Genes: CP011968_1_1028 or CP011968_1_2636

21. rxn07684 (rxn07684_c0), EC 1.1.1.35
   NAD + 3-Hydroxy-OPC6-CoA <=> H+ + NADH + 3-Oxo-OPC6-CoA  (cytosol)
   Genes: CP011968_1_1027

22. rxn07689 (rxn07689_c0), EC 2.3.1.16, 2.3.1.9
   Acetyl-CoA + (+)-7-Isojasmonic acid CoA <=> CoA + 3-Oxo-OPC4-CoA  (cytosol)
   Genes: CP011968_1_1028 or CP011968_1_2636

23. rxn07688 (rxn07688_c0), EC 1.1.1.35
   NAD + 3-Hydroxy-OPC4-CoA <=> H+ + NADH + 3-Oxo-OPC4-CoA  (cytosol)
   Genes: CP011968_1_1027

24. rxn07727 (rxn07727_c0), EC 2.3.1.16, 2.3.1.9
   Acetyl-CoA + (4Z,7Z,10Z,13Z,16Z,19Z)-Docosahexaenoyl-CoA <=> CoA + (6Z,9Z,12Z,15Z,18Z,21Z)-3-Oxotetracosahexa-6,9,12,15,18,21-enoyl-CoA  (cytosol)
   Genes: CP011968_1_1028 or CP011968_1_2636

25. rxn07743 (rxn07743_c0), EC 2.3.1.16, 2.3.1.9
   Acetyl-CoA + (4Z,7Z,10Z,13Z,16Z)-Docosapentaenoyl-CoA <=> CoA + (6Z,9Z,12Z,15Z,18Z)-3-Oxotetracosapenta-6,9,12,15,18-enoyl-CoA  (cytosol)
   Genes: CP011968_1_1028 or CP011968_1_2636

26. 7-methyl-3-oxo-6-octenoyl-CoA:acetyl-CoA C-acyltransferase (rxn07880_c0), EC 2.3.1.16, 2.3.1.9
   CoA + 7-Methyl-3-oxo-6-octenoyl-CoA <=> Acetyl-CoA + 5-Methylhex-4-enoyl-CoA  (cytosol)
   Genes: CP011968_1_1028 or CP011968_1_2636

27. 3-methylcrotonyl-CoA:acetyl-CoA C-acyltransferase (rxn07884_c0), EC 2.3.1.16, 2.3.1.9
   CoA + 5-Methyl-3-oxo-4-hexenoyl-CoA <=> H+ + Acetyl-CoA + Dimethylacryloyl-CoA  (cytosol)
   Genes: CP011968_1_1028 or CP011968_1_2636

28. (S)-3-Hydroxybutanoyl-CoA:NAD+ oxidoreductase (rxn01451_c0), EC 1.1.1.35
   NAD + (S)-3-Hydroxybutyryl-CoA <=> H+ + NADH + Acetoacetyl-CoA  (cytosol)
   Genes: CP011968_1_1027

29. 3alpha,7alpha,24-trihydroxy-5beta-cholestanoyl-CoA:NAD+ oxidoreductase (rxn03287_c0), EC 1.1.1.35
   NAD + 3alpha,7alpha,24-Trihydroxy-5beta-cholestanoyl-CoA <=> H+ + NADH + 3alpha,7alpha-Dihydroxy-5beta-24-oxocholestanoyl-CoA  (cytosol)
   Genes: CP011968_1_1027

30. acetyl-CoA C-acyltransferase, putative / 3-ketoacyl-CoA thiolase, putative (rxn03288_c0), EC 2.3.1.16, 2.3.1.9
   CoA + 3alpha,7alpha-Dihydroxy-5beta-24-oxocholestanoyl-CoA => Propionyl-CoA + Chenodeoxyglycocholoyl-CoA  (cytosol)
   Genes: CP011968_1_1028 or CP011968_1_2636

31. 3alpha,7alpha,12alpha,24-tetrahydroxy-5beta-cholestanoyl-CoA:NAD+ oxidoreductase (rxn03289_c0), EC 1.1.1.35
   NAD + 3alpha,7alpha,12alpha,24-Tetrahydroxy-5beta-cholestanoyl-CoA <=> H+ + NADH + 3alpha,7alpha,12alpha-Trihydroxy-5beta-24-oxocholestanoyl-CoA  (cytosol)
   Genes: CP011968_1_1027

32. 3alpha,7alpha,12alpha,24-tetrahydroxy-5beta-cholestanoyl-CoA:NAD+ oxidoreductase (rxn15495_c0), EC 1.1.1.35
   NAD + (24R,25R)-3alpha,7alpha,12alpha,24-Tetrahydroxy-5beta-cholestan-26- oyl-CoA <=> H+ + NADH + 3alpha,7alpha,12alpha-Trihydroxy-5beta-24-oxocholestanoyl-CoA  (cytosol)
   Genes: CP011968_1_1027

33. (3S)-3-Hydroxyacyl-CoA:NAD+ oxidoreductase (rxn03860_c0), EC 1.1.1.35
   NAD + (Hydroxymethylphenyl)succinyl-CoA <=> H+ + NADH + Benzoylsuccinyl-CoA  (cytosol)
   Genes: CP011968_1_1027

34. (S)-3-hydroxyacyl-CoA:NAD+ oxidoreductase (rxn04750_c0), EC 1.1.1.157
   H+ + NADH + 3-Oxoadipyl-CoA => NAD + (3S)-3-Hydroxyadipyl-CoA  (cytosol)
   Genes: CP011968_1_1027

35. 3-hydroxy-5-methylhex-4-enoyl-CoA:NAD+ oxidoreductase (rxn07883_c0), EC 1.1.1.35
   NAD + 3-Hydroxy-5-methylhex-4-enoyl-CoA <=> H+ + NADH + 5-Methyl-3-oxo-4-hexenoyl-CoA  (cytosol)
   Genes: CP011968_1_1027

36. 3-hydroxyacyl-CoA dehydrogenase (3-oxooctadecanoyl-CoA) (rxn08700_c0), EC 1.1.1.35
   NAD + (S)-3-Hydroxyoctadecanoyl-CoA => H+ + NADH + 3-Oxostearoyl-CoA  (cytosol)
   Genes: CP011968_1_1027

37. 3-ketoacyl-CoA thiolase (rxn08767_c0), EC 2.3.1.16, 2.3.1.9
   CoA + 3-Oxostearoyl-CoA => H+ + Acetyl-CoA + Palmitoyl-CoA  (cytosol)
   Genes: CP011968_1_1028 or CP011968_1_2636

38. 3-Hydroxy-2-methylpropanoate:NAD+ oxidoreductase (rxn15510_c0), EC 1.1.1.35
   NAD + (2R)-3-hydroxy-2-methylpropanoate <=> H+ + NADH + (2S)-2-methyl-3-oxopropanoate  (cytosol)
   Genes: CP011968_1_1027